Path2Models BMID000000140902: D-Glutamine and D-glutamate metabolism
Organism: Halorhabdus utahensis (strain DSM 12940 / JCM 11049 / AX-2)
3 reactions and 12 genes.
The model assigns no subsystems; reactions are grouped by the KEGG pathway of their KEGG reaction, so a group may be only a fragment of its pathway. Arrows are two-way because the pipeline did not curate directions.

1. L-Glutamine amidohydrolase, EC 1.4.1.13, 1.4.7.1, 3.5.1.2, 3.5.1.38, 4.3.3.6, 6.3.5.4, 6.3.5.5
   H2O + L-glutamine zwitterion <=> NH4(+) + L-glutamate  (intracellular)
   Genes: HUTA_RS07495 or MetaCyc_GH3V_56_MONOMER or MetaCyc_GH3V_69_MONOMER or MetaCyc_GH3V_424_MONOMER or MetaCyc_GH3V_742_MONOMER or MetaCyc_GH3V_1444_MONOMER or MetaCyc_GH3V_618_MONOMER

2. L-glutamate:NAD+ oxidoreductase (deaminating), EC 1.4.1.2, 1.4.1.3, 1.4.1.4
   H2O + NAD(+) + L-glutamate <=> H(+) + NADH(2-) + NH4(+) + 2-oxoglutarate  (intracellular)
   Genes: HUTA_RS02900 or gltD or gltB or HUTA_RS03475 or HUTA_RS12465

3. L-Glutamate:NADP+ oxidoreductase (deaminating), EC 1.4.1.13, 1.4.1.2, 1.4.1.3, 1.4.1.4
   H2O + NADP(+) + L-glutamate <=> H(+) + NH4(+) + 2-oxoglutarate + NADPH  (intracellular)
   Genes: HUTA_RS02900 or gltD or gltB or HUTA_RS03475 or HUTA_RS12465

Genes: HUTA_RS02900, gltD, gltB, HUTA_RS03475, HUTA_RS12465, HUTA_RS07495, MetaCyc_GH3V_56_MONOMER, MetaCyc_GH3V_69_MONOMER, MetaCyc_GH3V_424_MONOMER, MetaCyc_GH3V_742_MONOMER, MetaCyc_GH3V_1444_MONOMER, MetaCyc_GH3V_618_MONOMER